One subsystem of AGORA2 Enterococcus faecium HF50203, a genome-scale metabolic model of Enterococcus faecium HF50203, version 2.01: 4 reactions and 4 genes.

- glycochenodeoxycholate + H2O => chenodeoxycholate + Glycine + H+ in the extracellular space. Glycochenodeoxycholate hydrolysis by bile salt hydrolase (EC 3.5.1.24), encoded by 1157483.3.1889.peg or 1157483.3.1931.peg or 1157483.3.1932.peg or 1157483.3.1998.peg.
- glycocholate + H2O => Cholate + Glycine + H+ in the extracellular space. Glycocholate hydrolysis by bile salt hydrolase (EC 3.5.1.24), encoded by 1157483.3.1889.peg or 1157483.3.1931.peg or 1157483.3.1932.peg or 1157483.3.1998.peg.
- H2O + taurochenodeoxycholate => chenodeoxycholate + H+ + Taurine in the extracellular space. Taurochenodeoxycholate hydrolysis by bile salt hydrolase (EC 3.5.1.24, EC 3.5.1.74), encoded by 1157483.3.1889.peg or 1157483.3.1931.peg or 1157483.3.1932.peg or 1157483.3.1998.peg.
- H2O + taurocholate => Cholate + H+ + Taurine in the extracellular space. Taurocholate hydrolysis by bile salt hydrolase (EC 3.5.1.24), encoded by 1157483.3.1889.peg or 1157483.3.1931.peg or 1157483.3.1932.peg or 1157483.3.1998.peg.

Genes: 1157483.3.1889.peg, 1157483.3.1931.peg, 1157483.3.1932.peg, 1157483.3.1998.peg

Subsystem: Bile acid metabolism